1A01_fsa_assembly_RAST_fbamodel_SEED_model (ashi198/FBA_analysis): Valine, leucine and isoleucine biosynthesis
Organism: an organism or community that the file does not name
11 reactions and 11 genes.
The model file names no subsystems; reactions are grouped by the subsystem or pathway that their identifiers have in BiGG, VMH, KEGG or MetaCyc, so a group may be only a fragment of its pathway.

1. 2 3 Dihydroxy 3 methylpentanoate NADP plus oxidoreductase isomerizing (rxn03435_c0), EC 1.1.1.86
   NADP + 2,3-Dihydroxy-3-methylvalerate <=> NADPH + H+ + (R)-3-Hydroxy-3-methyl-2-oxopentanoate  (cytosol_0)
   Genes: 1A01.fsa_assembly.RAST.CDS.609

2. L-Valine:pyruvate aminotransferase (rxn00904_c0), EC 2.6.1.66
   Pyruvate + L-Valine <=> L-Alanine + 3-Methyl-2-oxobutanoate  (cytosol_0)
   Genes: 1A01.fsa_assembly.RAST.CDS.4776

3. acetyl CoA 3 methyl 2 oxobutanoate C acetyltransferase thioester hydrolysing carboxymethyl forming (rxn00902_c0), EC 2.3.3.13, 4.1.3.12
   H2O + Acetyl-CoA + 3-Methyl-2-oxobutanoate => CoA + H+ + 2-Isopropylmalate  (cytosol_0)
   Genes: 1A01.fsa_assembly.RAST.CDS.4979

4. 2-Isopropylmalate hydro-lyase (rxn02789_c0), EC 4.2.1.33
   2-Isopropylmalate <=> H2O + 2-Isopropylmaleate  (cytosol_0)
   Genes: 1A01.fsa_assembly.RAST.CDS.4982 or (1A01.fsa_assembly.RAST.CDS.4981 and 1A01.fsa_assembly.RAST.CDS.4982) or 1A01.fsa_assembly.RAST.CDS.4981

5. 3-Isopropylmalate hydro-lyase (rxn02811_c0), EC 4.2.1.33
   3-Isopropylmalate <=> H2O + 2-Isopropylmaleate  (cytosol_0)
   Genes: 1A01.fsa_assembly.RAST.CDS.4982 or (1A01.fsa_assembly.RAST.CDS.4982 and 1A01.fsa_assembly.RAST.CDS.4981) or 1A01.fsa_assembly.RAST.CDS.4981

6. 3-Isopropylmalate:NAD+ oxidoreductase (rxn03062_c0), EC 1.1.1.85
   NAD + 3-Isopropylmalate <=> NADH + H+ + 2-isopropyl-3-oxosuccinate  (cytosol_0)
   Genes: 1A01.fsa_assembly.RAST.CDS.4980

7. 2-Oxo-4-methyl-3-carboxypentanoate decarboxylation (rxn01208_c0)
   H+ + 2-isopropyl-3-oxosuccinate => CO2 + 4MOP  (cytosol_0)
   Genes: unknown gene

8. 2 3 Dihydroxy 3 methylpentanoate hydro lyase (rxn03437_c0), EC 4.2.1.9
   2,3-Dihydroxy-3-methylvalerate => H2O + 3MOP  (cytosol_0)
   Genes: 1A01.fsa_assembly.RAST.CDS.4742

9. 2R 3S 3 methylmalate NAD plus oxidoreductase (rxn00735_c0), EC 1.1.1.85
   NADH + CO2 + 2-Oxobutyrate <=> NAD + D-erythro-3-Methylmalate  (cytosol_0)
   Genes: 1A01.fsa_assembly.RAST.CDS.4980

10. 2 3 Dihydroxy 3 methylbutanoate NADP plus oxidoreductase isomerizing (rxn03068_c0), EC 1.1.1.86
   NADP + 2,3-Dihydroxy-isovalerate <=> NADPH + H+ + 2-Oxo-3-hydroxyisovalerate  (cytosol_0)
   Genes: 1A01.fsa_assembly.RAST.CDS.609

11. pyruvate 2 oxobutanoate acetaldehydetransferase decarboxylating (rxn08043_c0), EC 2.2.1.6
   Pyruvate + H+ + 2-Oxobutyrate => CO2 + 2-Aceto-2-hydroxybutanoate  (cytosol_0)
   Genes: (1A01.fsa_assembly.RAST.CDS.4740 or 1A01.fsa_assembly.RAST.CDS.4970) or (1A01.fsa_assembly.RAST.CDS.4971 or 1A01.fsa_assembly.RAST.CDS.4739)